# Cardiolipin Biosynthesis CL(i-12:0/i-21:0/i-20:0/i-19:0) (SMP0054235, PW055143)

Organism: Homo sapiens
Category: Disease

## Summary
Cardiolipin (CL) is an important component of the inner mitochondrial membrane where it constitutes about 20% of the total lipid composition. It is essential for the optimal function of numerous enzymes that are involved in mitochondrial energy metabolism. (Wikipedia) Cardiolipin biosynthesis occurs mainly in the mitochondria, but there also exists an alternative synthesis route for CDP-diacylglycerol that takes place in the endoplasmic reticulum. This second route may supplement this pathway. All membrane-localized enzymes are coloured dark green in the image. First, dihydroxyacetone phosphate (or glycerone phosphate) from glycolysis is used by the cytosolic enzyme glycerol-3-phosphate dehydrogenase [NAD(+)] to synthesize sn-glycerol 3-phosphate. Second, the mitochondrial outer membrane enzyme glycerol-3-phosphate acyltransferase esterifies an acyl-group to the sn-1 position of sn-glycerol 3-phosphate to form 1-acyl-sn-glycerol 3-phosphate (lysophosphatidic acid or LPA). Third, the enzyme 1-acyl-sn-glycerol-3-phosphate acyltransferase converts LPA into phosphatidic acid (PA or 1,2-diacyl-sn-glycerol 3-phosphate) by esterifying an acyl-group to the sn-2 position of the glycerol backbone. PA is then transferred to the inner mitochondrial membrane to continue cardiolipin synthesis. Fourth, magnesium-dependent phosphatidate cytidylyltransferase catalyzes the conversion of PA into CDP-diacylglycerol. Fifth, CDP-diacylglycerol--glycerol-3-phosphate 3-phosphatidyltransferase synthesizes phosphatidylglycerophosphate (PGP). Sixth, phosphatidylglycerophosphatase and protein-tyrosine phosphatase dephosphorylates PGP to form phosphatidylglycerol (PG). Last, cardiolipin synthase catalyzes the synthesis of cardiolipin by transferring a phosphatidyl group from a second CDP-diacylglycerol to PG. It requires a divalent metal cation cofactor. Newly synthesized cardiolipins undergo remodeling, a process carried out by the enzyme tafazzin. A mutated tafazzin gene disrupts this post-synthetic remodeling and causes Barth syndrome (BTHS), an X-linked human disease (PMID: 16973164). BTHS patients seem to lack acyl specificity and consequently, many potential cardiolipin species can exist (PMID: 16226238).

## Reactions and transport
1. NADH + Dihydroxyacetone phosphate + Hydrogen Ion => NAD + Glycerol 3-phosphate; catalysed by Glycerol-3-phosphate dehydrogenase [NAD(+)], cytoplasmic (GPD1)
2. Isododecanoyl-CoA + Glycerol 3-phosphate => Coenzyme A + LPA(i-12:0/0:0); catalysed by Glycerol-3-phosphate acyltransferase 1, mitochondrial (GPAM)
3. LPA(i-12:0/0:0) + Isoheneicosanoyl-CoA => Coenzyme A + PA(i-12:0/i-21:0); catalysed by 1-acyl-sn-glycerol-3-phosphate acyltransferase epsilon (AGPAT5)
4. Cytidine triphosphate + PA(i-12:0/i-21:0) => CDP-DG(i-12:0/i-21:0) + Pyrophosphate; catalysed by Phosphatidate cytidylyltransferase 2 (CDS2); EC 2.7.7.41
5. CDP-DG(i-12:0/i-21:0) + Glycerol 3-phosphate => Cytidine monophosphate + PGP(i-12:0/i-21:0); catalysed by CDP-diacylglycerol--glycerol-3-phosphate 3-phosphatidyltransferase, mitochondrial (PGS1); EC 2.7.8.5
6. Water + PGP(i-12:0/i-21:0) => Phosphate + PG(i-12:0/i-21:0); catalysed by Phosphatidylglycerophosphatase and protein-tyrosine phosphatase 1 (PTPMT1)
7. CDP-DG(i-20:0/i-19:0) + PG(i-12:0/i-21:0) => Cytidine monophosphate + CL(i-12:0/i-21:0/i-20:0/i-19:0); catalysed by Cardiolipin synthase (CRLS1)

## Linked pathways
Glycolysis via Dihydroxyacetone phosphate

## Proteins
Phosphatidate cytidylyltransferase 2 (CDS2, O95674); Cardiolipin synthase (CRLS1, Q9UJA2); CDP-diacylglycerol--glycerol-3-phosphate 3-phosphatidyltransferase, mitochondrial (PGS1, Q32NB8); Glycerol-3-phosphate acyltransferase 1, mitochondrial (GPAM, Q9HCL2); Glycerol-3-phosphate dehydrogenase [NAD(+)], cytoplasmic (GPD1, P21695); Phosphatidylglycerophosphatase and protein-tyrosine phosphatase 1 (PTPMT1, Q8WUK0); 1-acyl-sn-glycerol-3-phosphate acyltransferase epsilon (AGPAT5, Q9NUQ2)

## Metabolites
CDP-DG(i-12:0/i-21:0); CDP-DG(i-20:0/i-19:0); CL(i-12:0/i-21:0/i-20:0/i-19:0); Coenzyme A; Cytidine monophosphate; Cytidine triphosphate; Dihydroxyacetone phosphate; Glycerol 3-phosphate; Hydrogen Ion; Isododecanoyl-CoA; Isoheneicosanoyl-CoA; LPA(i-12:0/0:0); NAD; NADH; PA(i-12:0/i-21:0); PG(i-12:0/i-21:0); PGP(i-12:0/i-21:0); Phosphate; Pyrophosphate; Water

## References
PMID 16678169, PMID 21173190, PMID 22409430, PMID 18238778, PMID 16460752, PMID 24549054, PMID 7772607, PMID 14702039, PMID 17974005